Generated by homology with MetaCyc database (JunGeng/Microbiota-D3): gluconeogenesis II (Methanobacterium thermoautotrophicum)
Organism: Ligilactobacillus salivarius UCC118
6 reactions and 6 genes.

reaction | equation | compartment | EC | gene rule | PMID
fructose-bisphosphate aldolase;fructose-1,6-bisphosphate aldolase;D-fructose-1,6-bisphosphate D-glyceraldehyde-3-phosphate-lyase (glycerone-phosphate-forming);fructose bisphosphate aldolase;D-fructose 1,6-bisphosphate aldolase | beta-D-fructose 1,6-bisphosphate ⇌ glycerone phosphate + D-glyceraldehyde 3-phosphate | system | 4.1.2.13 | YP_535299.1 | -
triose phosphate isomerase;D-glyceraldehyde-3-phosphate aldose-ketose-isomerase;triosephosphate isomerase;triose-phosphate isomerase | D-glyceraldehyde 3-phosphate ⇌ glycerone phosphate | system | 5.3.1.1 | YP_536055.1 | -
enolase;phosphoglycerate enolase;phosphopyruvate hydratase | 2-phospho-D-glycerate ⇌ phosphoenolpyruvate + H2O | system | 4.2.1.11 | YP_536054.1 | -
pyruvate kinase | ADP + phosphoenolpyruvate + H+ → ATP + pyruvate | system | 2.7.1.40 | YP_535760.1 | -
pyruvate carboxylase | ATP + hydrogencarbonate + pyruvate → ADP + oxaloacetate + H+ + phosphate | system | 6.4.1.1 | YP_535551.1 | -
phosphohexose isomerase;phosphoglucose isomerase;glucose-6-phosphate isomerase;Glucose-6-phosphate isomerase;glucose 6-phosphate isomerase | D-glucose-6-phosphate ⇌ beta-D-fructofuranose 6-phosphate | system | 5.3.1.9 | YP_535356.1 | -